One subsystem of AGORA2 Helicobacter pylori Hp P 25, a genome-scale metabolic model of Helicobacter pylori Hp P 25, version 2.01: 11 reactions and 6 genes.
Reactions are grouped by the subsystem they have in other AGORA2 strains.

1. adenylsuccinate lyase, EC 4.3.2.2
   N6-(1,2-Dicarboxyethyl)-AMP <-> AMP + Fumarate  (cytoplasm)
   Genes: WP_000893832.1 or AYS10_RS06620 or WP_000893832.1 or AYS10_RS06620

2. adenylosuccinate lyase, EC 4.3.2.2
   (S)-2-[5-Amino-1-(5-phospho-D-ribosyl)imidazole-4-carboxamido]succinate <-> 5-Amino-1-(5-Phospho-D-ribosyl)imidazole-4-carboxamide + Fumarate  (cytoplasm)
   Genes: AYS10_RS06620 or WP_000893832.1 or AYS10_RS06620 or WP_000893832.1

3. Phosphoribosylaminoimidazolecarboxamide Formyltransferase, EC 2.1.2.3
   10-Formyltetrahydrofolate + 5-Amino-1-(5-Phospho-D-ribosyl)imidazole-4-carboxamide <-> 5-Formamido-1-(5-phospho-D-ribosyl)imidazole-4-carboxamide + 5,6,7,8-Tetrahydrofolate  (cytoplasm)

4. IMP Cyclohydrolase, EC 2.1.2.3, 3.5.4.10
   H2O + IMP <-> 5-Formamido-1-(5-phospho-D-ribosyl)imidazole-4-carboxamide  (cytoplasm)

5. Glutamine Phosphoribosyldiphosphate Amidotransferase, EC 2.4.2.14
   L-glutamine + H2O + 5-Phospho-alpha-D-ribose 1-diphosphate -> L-glutamate + Diphosphate + 5-Phospho-beta-D-ribosylamine  (cytoplasm)
   Genes: AYS10_RS07510 or WP_000789853.1

6. phosphoribosylglycinamide synthetase, EC 6.3.4.13
   ATP + Glycine + 5-Phospho-beta-D-ribosylamine -> ADP + N1-(5-Phospho-D-ribosyl)glycinamide + H+ + phosphate  (cytoplasm)
   Genes: 992084.3.1622.peg

7. phosphoribosylglycinamide formyltransferase, irreversible, EC 2.1.2.2
   10-Formyltetrahydrofolate + N1-(5-Phospho-D-ribosyl)glycinamide -> N2-Formyl-N1-(5-phospho-D-ribosyl)glycinamide + H+ + 5,6,7,8-Tetrahydrofolate  (cytoplasm)

8. Phosphoribosylformylglycinamidine Synthase, EC 6.3.5.3
   ATP + N2-Formyl-N1-(5-phospho-D-ribosyl)glycinamide + L-glutamine + H2O -> ADP + 2-(Formamido)-N1-(5-phospho-D-ribosyl)acetamidine + L-glutamate + H+ + phosphate  (cytoplasm)

9. phosphoribosylaminoimidazole synthase, EC 6.3.3.1
   ATP + 2-(Formamido)-N1-(5-phospho-D-ribosyl)acetamidine -> ADP + 5-amino-1-(5-phospho-D-ribosyl)imidazole + 2 H+ + phosphate  (cytoplasm)
   Genes: 992084.3.1510_11.peg

10. Phosphoribosylaminoimidazole carboxylase, EC 4.1.1.21
   5-amino-1-(5-phospho-D-ribosyl)imidazole + ATP + Bicarbonate -> 5-amino-1-(5-phospho-D-ribosyl)imidazole-4-carboxylate + ADP + H+ + phosphate  (cytoplasm)

11. phosphoribosylaminoimidazolesuccinocarboxamide synthase, EC 6.3.2.6
   5-amino-1-(5-phospho-D-ribosyl)imidazole-4-carboxylate + L-aspartate + ATP -> (S)-2-[5-Amino-1-(5-phospho-D-ribosyl)imidazole-4-carboxamido]succinate + ADP + H+ + phosphate  (cytoplasm)

Subsystem: Purine synthesis